One subsystem of MGYG000314508.gff (ParkinsonLab/ChickenGIT_modeling), a genome-scale metabolic model of an organism or community that the file does not name: 5 reactions and 2 genes.
The model file names no subsystems; reactions are grouped by the subsystem or pathway that their identifiers have in BiGG, VMH, KEGG or MetaCyc, so a group may be only a fragment of its pathway.

reaction | equation | compartment | EC | gene rule | PMID
Adenosine aminohydrolase | H2O + H+ + Adenosine → NH3 + Inosine | cytosol | 3.5.4.4 | MGYG000314508_45_2360_1407 | -
Deoxyguanosine:orthophosphate ribosyltransferase | Phosphate + Deoxyguanosine ⇌ deoxyribose-1-phosphate + Guanine | cytosol | 2.4.2.2, 2.4.2.4 | MGYG000314508_31_13552_14802 | -
deoxyuridine:orthophosphate 2-deoxy-D-ribosyltransferase | Phosphate + Deoxyuridine ⇌ Uracil + deoxyribose-1-phosphate | cytosol | 2.4.2.2, 2.4.2.4 | MGYG000314508_31_13552_14802 | -
Deoxyinosine:orthophosphate ribosyltransferase | Phosphate + Deoxyinosine ⇌ deoxyribose-1-phosphate + HYXN | cytosol | 2.4.2.2, 2.4.2.4 | MGYG000314508_31_13552_14802 | -
Deoxyadenosine aminohydrolase | H2O + H+ + Deoxyadenosine → NH3 + Deoxyinosine | cytosol | 3.5.4.4 | MGYG000314508_45_2360_1407 | -

Subsystem: purine deoxyribonucleosides degradation I